One subsystem of 1196174.3 (emmamglass/PATHGENN), a genome-scale metabolic model of Listeria monocytogenes serotype 4b str. 02-6679: 21 reactions and 26 genes.
The model file names no subsystems; reactions are grouped by the subsystem or pathway that their identifiers have in BiGG, VMH, KEGG or MetaCyc, so a group may be only a fragment of its pathway.
Gene identifiers with a prefix, such as span:AWL63_07680, appear to be sequence matches in KEGG and can belong to other species.

1. R05614, EC 2.1.1.64
   2-Octaprenyl-3-methyl-5-hydroxy-6-methoxy-1,4-benzoquinone + S-Adenosyl-L-methionine <-> Ubiquinone-8 + S-Adenosyl-homocysteine + 3 H+  (cytosol)
   Genes: span:AWL63_07680 or caci:CLOAM1842

2. S-Adenosyl-L-Methionine:3-(All-Trans-Octaprenyl)Benzene-1,2-Diol 2-O-Methyltransferase, EC 2.1.1.222
   2-Octaprenyl-6-hydroxyphenol + S-Adenosyl-L-methionine <-> 2-Octaprenyl-6-methoxyphenol + S-Adenosyl-homocysteine + H+  (cytosol)
   Genes: span:AWL63_07680 or caci:CLOAM1842

3. S-Adenosyl-L-Methionine:3-Polyprenylcatechol 1-O-Methyltransferase;, EC 2.1.1.-, 2.1.1.222
   3-Polyprenylcatechol + S-Adenosyl-L-methionine <-> 2-Polyprenyl-6-methoxyphenol + S-Adenosyl-homocysteine + H+  (cytosol)
   Genes: span:AWL63_07680 or caci:CLOAM1842

4. R08781, EC 2.1.1.114, 2.1.1.64
   2-Polyprenyl-3-methyl-5-hydroxy-6-methoxy-1,4-benzoquinone + S-Adenosyl-L-methionine <-> Q + S-Adenosyl-homocysteine  (cytosol)
   Genes: span:AWL63_07680 or caci:CLOAM1842

5. R08774, EC 2.1.1.201
   2-Polyprenyl-6-methoxy-1,4-benzoquinone + S-Adenosyl-L-methionine <-> 2-Polyprenyl-3-methyl-6-methoxy-1,4-benzoquinone + S-Adenosyl-homocysteine + H+  (cytosol)
   Genes: ppac:PAP_00210 or lmo:lmo1931 or rip:RIEPE_0542 or rxy:Rxyl_1973

6. S-Adenosyl-L-Methione:Demethylmenaquinone Methyltransferase, EC 2.1.1.163
   S-Adenosyl-L-methionine + 2dmmq7 <-> S-Adenosyl-homocysteine + H+ + mql7  (cytosol)
   Genes: ppac:PAP_00210 or lmo:lmo1931 or rip:RIEPE_0542 or rxy:Rxyl_1973

7. S-adenosyl-L-methione:demethylmenaquinol methyltransferase, EC 2.1.1.163
   Demethylmenaquinol + S-Adenosyl-L-methionine <-> S-Adenosyl-homocysteine + H+ + Menaquinol  (cytosol)
   Genes: ppac:PAP_00210 or lmo:lmo1931 or rip:RIEPE_0542 or rxy:Rxyl_1973

8. Nadh:Menaquinone Oxidoreductase, EC 1.6.5.2
   mql7 + NADH + H+ <-> Menaquinol + NAD  (cytosol)
   Genes: lmf:LMOf2365_1816 or dgi:Desgi_2643 or cpip:CJF12_05165 or lmc:Lm4b_00464

9. Tyrosine Transaminase, EC 2.6.1.1, 2.6.1.5, 2.6.1.57
   L-Tyrosine + 2-Oxoglutarate <-> p-hydroxyphenylpyruvate + L-Glutamate  (cytosol)
   Genes: lmw:LMOSLCC2755_1985 or mdv:C5Q96_00430 or lmf:LMOf2365_1926 or pfu:PF0522 or srd:SD10_01250

10. Menf, EC 5.4.4.2, 5.4.99.6
   Chorismate <-> Isochorismate  (cytosol)
   Genes: lmf:LMOf2365_1700

11. Sephchc Synthase, EC 2.2.1.9
   2-Oxoglutarate + Isochorismate + H+ -> CO2 + 2-Succinyl-5-enolpyruvyl-6-hydroxy-3-cyclohexene-1-carboxylate  (cytosol)
   Genes: lmf:LMOf2365_1699

12. 5-Enolpyruvoyl-6-Hydroxy-2-Succinylcyclohex-3-Ene-1-Carboxylate Pyruvate-Lyase [(1R,6R)-6-Hydroxy-2-Succinylcyclohexa-2,4-Diene-1-Carboxylate-Forming], EC 4.2.99.20
   2-Succinyl-5-enolpyruvyl-6-hydroxy-3-cyclohexene-1-carboxylate -> Pyruvate + SHCHC  (cytosol)
   Genes: lmf:LMOf2365_1698

13. (1R,6R)-6-hydroxy-2-succinylcyclohexa-2,4-diene-1-carboxylate hydrolyase (2-succinylbenzoate-forming), EC 4.2.1.113
   SHCHC -> Succinylbenzoate + H2O  (cytosol)
   Genes: lmf:LMOf2365_2493

14. O-Succinylbenzoate:CoA ligase (AMP-forming), EC 6.2.1.26
   Succinylbenzoate + ATP + CoA -> Succinylbenzoyl-CoA + PPi + AMP + H+  (cytosol)
   Genes: lmc:Lm4b_01685

15. Naphthoate Synthase, EC 4.1.3.36
   H+ + Succinylbenzoyl-CoA <-> H2O + 1,4-Dihydroxy-2-naphthoyl-CoA  (cytosol)
   Genes: lmo:lmo1673

16. 1,4-dihydroxy-2-naphthoyl-CoA hydrolase, EC 3.1.2.28
   1,4-Dihydroxy-2-naphthoyl-CoA + H2O -> CoA + H+ + 1-4-Dihydroxy-2-naphthoate  (cytosol)
   Genes: bsm:BSM4216_3067

17. rxn04673, EC 2.5.1.-
   1-4-Dihydroxy-2-naphthoate + Phytyl diphosphate -> Demethylphylloquinone + CO2 + PPi + 2 H+  (cytosol)
   Genes: cml:BN424_3470 or lmo:lmo1677

18. rxn04674, EC 2.1.1.163
   S-Adenosyl-L-methionine + Demethylphylloquinone -> Vitamin K1 + S-Adenosyl-homocysteine + H+  (cytosol)
   Genes: ppac:PAP_00210 or lmo:lmo1931 or rip:RIEPE_0542 or rxy:Rxyl_1973

19. R07501, EC 2.1.1.-, 2.1.1.295
   2-Methyl-6-phytylquinol + S-Adenosyl-L-methionine -> 2,3-Dimethyl-5-phytylquinol + S-Adenosyl-homocysteine + H+  (cytosol)
   Genes: cyu:UCYN_02180

20. rxn03397_c, EC 2.1.1.201
   2-Octaprenyl-6-methoxy-1,4-benzoquinone + S-Adenosyl-L-methionine -> 2-Octaprenyl-3-methyl-6-methoxy-1,4-benzoquinone + S-Adenosyl-homocysteine + H+  (cytosol)
   Genes: ppac:PAP_00210 or lmo:lmo1931 or rip:RIEPE_0542 or rxy:Rxyl_1973

21. 4-Hydroxybenzoyl-CoA hydrolase, EC 3.1.2.23
   4-Hydroxybenzoyl-CoA + H2O -> 4-Hydroxybenzoate + CoA + H+  (cytosol)
   Genes: pbb:AKN87_06390

Subsystem: Ubiquinone and other terpenoid-quinone biosynthesis